Pathway: Cyanoamino acid metabolism - Mycobacterium leprae Br4923
KEGG pathway mlb00460
Organism: Mycobacterium leprae Br4923 (Prokaryotes > Bacteria > Actinomycetota > Mycobacterium)
Derived from the reference map by orthology, which does not show that the pathway is active here.
Only part of this genome's gene assignments is listed here.
Class: Metabolism > Metabolism of other amino acids

[Reactions]
- L-Asparagine => L-Aspartate. L-Asparagine + H2O <=> L-Aspartate + Ammonia (R00485, EC 3.5.1.1). Catalysed by L-asparaginase: ansA (MLBr01198).
- Glycine <=> L-Serine. 5,10-Methylenetetrahydrofolate + Glycine + H2O <=> Tetrahydrofolate + L-Serine (R00945, EC 2.1.2.1). Catalysed by glycine hydroxymethyltransferase: glyA (MLBr01953).
